Reactions with no subsystem in an organism or community that the file does not name (part 76 of 106)
Subsystem of modelKMX_Hemoglobin (edkerk/pcSecYeastSpecies), a genome-scale metabolic model of an organism or community that the file does not name. It holds 17128 reactions and 738 genes.

15170. r_KLMA_30577_peptide_translation
   679 ATP + 1358 H2O + 679 GTP + 24 Val-tRNA(Val) + 20 Ile-tRNA(Ile) + 30 Leu-tRNA(Leu) + 5 Trp-tRNA(Trp) + 5 Met-tRNA(Met) + 6 Cys-tRNA(Cys) + 11 His-tRNA(His) + 14 Tyr-tRNA(Tyr) + 21 Ala-tRNA(Ala) + 21 Asn-tRNA(Asn) + 13 Gln-tRNA(Gln) + 14 Gly-tRNA(Gly) + 21 Lys-tRNA(Lys) + 14 Phe-tRNA(Phe) + 21 Pro-tRNA(Pro) + 16 Ser-tRNA(Ser) + 17 Thr-tRNA(Thr) + 22 Asp-tRNA(Asp) + 19 s_0428 + 25 s_0748 -> 1358 H+ + 679 ADP + 1358 phosphate + 679 GDP + 24 tRNA(Val), cytoplasmic + 20 tRNA(Ile), cytoplasmic + 30 tRNA(Leu), cytoplasmic + 5 tRNA(Trp), cytoplasmic + 5 tRNA(Met), cytoplasmic + 6 tRNA(Cys), cytoplasmic + 11 tRNA(His), cytoplasmic + 14 tRNA(Tyr), cytoplasmic + 21 tRNA(Ala), cytoplasmic + 21 tRNA(Asn), cytoplasmic + 13 tRNA(Gln), cytoplasmic + 14 tRNA(Gly), cytoplasmic + 21 tRNA(Lys), cytoplasmic + 14 tRNA(Phe), cytoplasmic + 21 tRNA(Pro), cytoplasmic + 16 tRNA(Ser), cytoplasmic + 17 tRNA(Thr), cytoplasmic + 22 tRNA(Asp), cytoplasmic + KLMA 30577 peptide + 19 s_1583 + 25 s_1591  (cytoplasm)

15171. r_KLMA_30583_peptide_translation
   1203 ATP + 2406 H2O + 1203 GTP + 47 Val-tRNA(Val) + 53 Ile-tRNA(Ile) + 70 Leu-tRNA(Leu) + 5 Trp-tRNA(Trp) + 17 Met-tRNA(Met) + 9 Cys-tRNA(Cys) + 9 His-tRNA(His) + 24 Tyr-tRNA(Tyr) + 52 Ala-tRNA(Ala) + 18 Asn-tRNA(Asn) + 17 Gln-tRNA(Gln) + 39 Gly-tRNA(Gly) + 34 Lys-tRNA(Lys) + 27 Phe-tRNA(Phe) + 24 Pro-tRNA(Pro) + 49 Ser-tRNA(Ser) + 28 Thr-tRNA(Thr) + 28 Asp-tRNA(Asp) + 22 s_0428 + 29 s_0748 -> 2406 H+ + 1203 ADP + 2406 phosphate + 1203 GDP + 47 tRNA(Val), cytoplasmic + 53 tRNA(Ile), cytoplasmic + 70 tRNA(Leu), cytoplasmic + 5 tRNA(Trp), cytoplasmic + 17 tRNA(Met), cytoplasmic + 9 tRNA(Cys), cytoplasmic + 9 tRNA(His), cytoplasmic + 24 tRNA(Tyr), cytoplasmic + 52 tRNA(Ala), cytoplasmic + 18 tRNA(Asn), cytoplasmic + 17 tRNA(Gln), cytoplasmic + 39 tRNA(Gly), cytoplasmic + 34 tRNA(Lys), cytoplasmic + 27 tRNA(Phe), cytoplasmic + 24 tRNA(Pro), cytoplasmic + 49 tRNA(Ser), cytoplasmic + 28 tRNA(Thr), cytoplasmic + 28 tRNA(Asp), cytoplasmic + KLMA 30583 peptide + 22 s_1583 + 29 s_1591  (cytoplasm)

15172. r_KLMA_30588_peptide_translation
   1075 ATP + 2150 H2O + 1075 GTP + 31 Val-tRNA(Val) + 30 Ile-tRNA(Ile) + 72 Leu-tRNA(Leu) + 9 Trp-tRNA(Trp) + 13 Met-tRNA(Met) + 17 Cys-tRNA(Cys) + 17 His-tRNA(His) + 22 Tyr-tRNA(Tyr) + 24 Ala-tRNA(Ala) + 31 Asn-tRNA(Asn) + 13 Gln-tRNA(Gln) + 22 Gly-tRNA(Gly) + 33 Lys-tRNA(Lys) + 24 Phe-tRNA(Phe) + 29 Pro-tRNA(Pro) + 45 Ser-tRNA(Ser) + 29 Thr-tRNA(Thr) + 35 Asp-tRNA(Asp) + 15 s_0428 + 26 s_0748 -> 2150 H+ + 1075 ADP + 2150 phosphate + 1075 GDP + 31 tRNA(Val), cytoplasmic + 30 tRNA(Ile), cytoplasmic + 72 tRNA(Leu), cytoplasmic + 9 tRNA(Trp), cytoplasmic + 13 tRNA(Met), cytoplasmic + 17 tRNA(Cys), cytoplasmic + 17 tRNA(His), cytoplasmic + 22 tRNA(Tyr), cytoplasmic + 24 tRNA(Ala), cytoplasmic + 31 tRNA(Asn), cytoplasmic + 13 tRNA(Gln), cytoplasmic + 22 tRNA(Gly), cytoplasmic + 33 tRNA(Lys), cytoplasmic + 24 tRNA(Phe), cytoplasmic + 29 tRNA(Pro), cytoplasmic + 45 tRNA(Ser), cytoplasmic + 29 tRNA(Thr), cytoplasmic + 35 tRNA(Asp), cytoplasmic + KLMA 30588 peptide + 15 s_1583 + 26 s_1591  (cytoplasm)

15173. r_KLMA_30595_peptide_translation
   1325 ATP + 2650 H2O + 1325 GTP + 43 Val-tRNA(Val) + 43 Ile-tRNA(Ile) + 78 Leu-tRNA(Leu) + 8 Trp-tRNA(Trp) + 12 Met-tRNA(Met) + 14 Cys-tRNA(Cys) + 8 His-tRNA(His) + 25 Tyr-tRNA(Tyr) + 27 Ala-tRNA(Ala) + 36 Asn-tRNA(Asn) + 21 Gln-tRNA(Gln) + 29 Gly-tRNA(Gly) + 46 Lys-tRNA(Lys) + 37 Phe-tRNA(Phe) + 30 Pro-tRNA(Pro) + 50 Ser-tRNA(Ser) + 41 Thr-tRNA(Thr) + 51 Asp-tRNA(Asp) + 27 s_0428 + 36 s_0748 -> 2650 H+ + 1325 ADP + 2650 phosphate + 1325 GDP + 43 tRNA(Val), cytoplasmic + 43 tRNA(Ile), cytoplasmic + 78 tRNA(Leu), cytoplasmic + 8 tRNA(Trp), cytoplasmic + 12 tRNA(Met), cytoplasmic + 14 tRNA(Cys), cytoplasmic + 8 tRNA(His), cytoplasmic + 25 tRNA(Tyr), cytoplasmic + 27 tRNA(Ala), cytoplasmic + 36 tRNA(Asn), cytoplasmic + 21 tRNA(Gln), cytoplasmic + 29 tRNA(Gly), cytoplasmic + 46 tRNA(Lys), cytoplasmic + 37 tRNA(Phe), cytoplasmic + 30 tRNA(Pro), cytoplasmic + 50 tRNA(Ser), cytoplasmic + 41 tRNA(Thr), cytoplasmic + 51 tRNA(Asp), cytoplasmic + KLMA 30595 peptide + 27 s_1583 + 36 s_1591  (cytoplasm)

15174. r_KLMA_30601_peptide_translation
   1109 ATP + 2218 H2O + 1109 GTP + 28 Val-tRNA(Val) + 44 Ile-tRNA(Ile) + 57 Leu-tRNA(Leu) + 12 Trp-tRNA(Trp) + 9 Met-tRNA(Met) + 6 Cys-tRNA(Cys) + 5 His-tRNA(His) + 22 Tyr-tRNA(Tyr) + 49 Ala-tRNA(Ala) + 21 Asn-tRNA(Asn) + 12 Gln-tRNA(Gln) + 54 Gly-tRNA(Gly) + 29 Lys-tRNA(Lys) + 45 Phe-tRNA(Phe) + 19 Pro-tRNA(Pro) + 50 Ser-tRNA(Ser) + 33 Thr-tRNA(Thr) + 18 Asp-tRNA(Asp) + 17 s_0428 + 24 s_0748 -> 2218 H+ + 1109 ADP + 2218 phosphate + 1109 GDP + 28 tRNA(Val), cytoplasmic + 44 tRNA(Ile), cytoplasmic + 57 tRNA(Leu), cytoplasmic + 12 tRNA(Trp), cytoplasmic + 9 tRNA(Met), cytoplasmic + 6 tRNA(Cys), cytoplasmic + 5 tRNA(His), cytoplasmic + 22 tRNA(Tyr), cytoplasmic + 49 tRNA(Ala), cytoplasmic + 21 tRNA(Asn), cytoplasmic + 12 tRNA(Gln), cytoplasmic + 54 tRNA(Gly), cytoplasmic + 29 tRNA(Lys), cytoplasmic + 45 tRNA(Phe), cytoplasmic + 19 tRNA(Pro), cytoplasmic + 50 tRNA(Ser), cytoplasmic + 33 tRNA(Thr), cytoplasmic + 18 tRNA(Asp), cytoplasmic + KLMA 30601 peptide + 17 s_1583 + 24 s_1591  (cytoplasm)

15175. r_KLMA_30602_peptide_translation
   1417 ATP + 2834 H2O + 1417 GTP + 55 Val-tRNA(Val) + 37 Ile-tRNA(Ile) + 62 Leu-tRNA(Leu) + 11 Trp-tRNA(Trp) + 10 Met-tRNA(Met) + 7 Cys-tRNA(Cys) + 16 His-tRNA(His) + 33 Tyr-tRNA(Tyr) + 56 Ala-tRNA(Ala) + 22 Asn-tRNA(Asn) + 21 Gln-tRNA(Gln) + 48 Gly-tRNA(Gly) + 48 Lys-tRNA(Lys) + 29 Phe-tRNA(Phe) + 41 Pro-tRNA(Pro) + 48 Ser-tRNA(Ser) + 50 Thr-tRNA(Thr) + 43 Asp-tRNA(Asp) + 27 s_0428 + 44 s_0748 -> 2834 H+ + 1417 ADP + 2834 phosphate + 1417 GDP + 55 tRNA(Val), cytoplasmic + 37 tRNA(Ile), cytoplasmic + 62 tRNA(Leu), cytoplasmic + 11 tRNA(Trp), cytoplasmic + 10 tRNA(Met), cytoplasmic + 7 tRNA(Cys), cytoplasmic + 16 tRNA(His), cytoplasmic + 33 tRNA(Tyr), cytoplasmic + 56 tRNA(Ala), cytoplasmic + 22 tRNA(Asn), cytoplasmic + 21 tRNA(Gln), cytoplasmic + 48 tRNA(Gly), cytoplasmic + 48 tRNA(Lys), cytoplasmic + 29 tRNA(Phe), cytoplasmic + 41 tRNA(Pro), cytoplasmic + 48 tRNA(Ser), cytoplasmic + 50 tRNA(Thr), cytoplasmic + 43 tRNA(Asp), cytoplasmic + KLMA 30602 peptide + 27 s_1583 + 44 s_1591  (cytoplasm)

15176. r_KLMA_30607_peptide_translation
   1353 ATP + 2706 H2O + 1353 GTP + 47 Val-tRNA(Val) + 55 Ile-tRNA(Ile) + 67 Leu-tRNA(Leu) + 15 Trp-tRNA(Trp) + 19 Met-tRNA(Met) + 5 Cys-tRNA(Cys) + 13 His-tRNA(His) + 23 Tyr-tRNA(Tyr) + 35 Ala-tRNA(Ala) + 30 Asn-tRNA(Asn) + 22 Gln-tRNA(Gln) + 50 Gly-tRNA(Gly) + 31 Lys-tRNA(Lys) + 32 Phe-tRNA(Phe) + 32 Pro-tRNA(Pro) + 76 Ser-tRNA(Ser) + 36 Thr-tRNA(Thr) + 31 Asp-tRNA(Asp) + 31 s_0428 + 26 s_0748 -> 2706 H+ + 1353 ADP + 2706 phosphate + 1353 GDP + 47 tRNA(Val), cytoplasmic + 55 tRNA(Ile), cytoplasmic + 67 tRNA(Leu), cytoplasmic + 15 tRNA(Trp), cytoplasmic + 19 tRNA(Met), cytoplasmic + 5 tRNA(Cys), cytoplasmic + 13 tRNA(His), cytoplasmic + 23 tRNA(Tyr), cytoplasmic + 35 tRNA(Ala), cytoplasmic + 30 tRNA(Asn), cytoplasmic + 22 tRNA(Gln), cytoplasmic + 50 tRNA(Gly), cytoplasmic + 31 tRNA(Lys), cytoplasmic + 32 tRNA(Phe), cytoplasmic + 32 tRNA(Pro), cytoplasmic + 76 tRNA(Ser), cytoplasmic + 36 tRNA(Thr), cytoplasmic + 31 tRNA(Asp), cytoplasmic + KLMA 30607 peptide + 31 s_1583 + 26 s_1591  (cytoplasm)

15177. r_KLMA_30617_peptide_translation
   801 ATP + 1602 H2O + 801 GTP + 37 Val-tRNA(Val) + 26 Ile-tRNA(Ile) + 42 Leu-tRNA(Leu) + 9 Trp-tRNA(Trp) + 15 Met-tRNA(Met) + 9 Cys-tRNA(Cys) + 3 His-tRNA(His) + 21 Tyr-tRNA(Tyr) + 28 Ala-tRNA(Ala) + 23 Asn-tRNA(Asn) + 14 Gln-tRNA(Gln) + 34 Gly-tRNA(Gly) + 28 Lys-tRNA(Lys) + 20 Phe-tRNA(Phe) + 8 Pro-tRNA(Pro) + 26 Ser-tRNA(Ser) + 13 Thr-tRNA(Thr) + 15 Asp-tRNA(Asp) + 10 s_0428 + 19 s_0748 -> 1602 H+ + 801 ADP + 1602 phosphate + 801 GDP + 37 tRNA(Val), cytoplasmic + 26 tRNA(Ile), cytoplasmic + 42 tRNA(Leu), cytoplasmic + 9 tRNA(Trp), cytoplasmic + 15 tRNA(Met), cytoplasmic + 9 tRNA(Cys), cytoplasmic + 3 tRNA(His), cytoplasmic + 21 tRNA(Tyr), cytoplasmic + 28 tRNA(Ala), cytoplasmic + 23 tRNA(Asn), cytoplasmic + 14 tRNA(Gln), cytoplasmic + 34 tRNA(Gly), cytoplasmic + 28 tRNA(Lys), cytoplasmic + 20 tRNA(Phe), cytoplasmic + 8 tRNA(Pro), cytoplasmic + 26 tRNA(Ser), cytoplasmic + 13 tRNA(Thr), cytoplasmic + 15 tRNA(Asp), cytoplasmic + KLMA 30617 peptide + 10 s_1583 + 19 s_1591  (cytoplasm)

15178. r_KLMA_30631_peptide_translation
   805 ATP + 1610 H2O + 805 GTP + 27 Val-tRNA(Val) + 15 Ile-tRNA(Ile) + 35 Leu-tRNA(Leu) + 7 Trp-tRNA(Trp) + 8 Met-tRNA(Met) + 2 Cys-tRNA(Cys) + 5 His-tRNA(His) + 18 Tyr-tRNA(Tyr) + 37 Ala-tRNA(Ala) + 20 Asn-tRNA(Asn) + 14 Gln-tRNA(Gln) + 34 Gly-tRNA(Gly) + 28 Lys-tRNA(Lys) + 15 Phe-tRNA(Phe) + 15 Pro-tRNA(Pro) + 25 Ser-tRNA(Ser) + 25 Thr-tRNA(Thr) + 17 Asp-tRNA(Asp) + 24 s_0428 + 31 s_0748 -> 1610 H+ + 805 ADP + 1610 phosphate + 805 GDP + 27 tRNA(Val), cytoplasmic + 15 tRNA(Ile), cytoplasmic + 35 tRNA(Leu), cytoplasmic + 7 tRNA(Trp), cytoplasmic + 8 tRNA(Met), cytoplasmic + 2 tRNA(Cys), cytoplasmic + 5 tRNA(His), cytoplasmic + 18 tRNA(Tyr), cytoplasmic + 37 tRNA(Ala), cytoplasmic + 20 tRNA(Asn), cytoplasmic + 14 tRNA(Gln), cytoplasmic + 34 tRNA(Gly), cytoplasmic + 28 tRNA(Lys), cytoplasmic + 15 tRNA(Phe), cytoplasmic + 15 tRNA(Pro), cytoplasmic + 25 tRNA(Ser), cytoplasmic + 25 tRNA(Thr), cytoplasmic + 17 tRNA(Asp), cytoplasmic + KLMA 30631 peptide + 24 s_1583 + 31 s_1591  (cytoplasm)

15179. r_KLMA_30634_peptide_translation
   671 ATP + 1342 H2O + 671 GTP + 26 Val-tRNA(Val) + 24 Ile-tRNA(Ile) + 28 Leu-tRNA(Leu) + 2 Trp-tRNA(Trp) + 5 Met-tRNA(Met) + 4 His-tRNA(His) + 10 Tyr-tRNA(Tyr) + 40 Ala-tRNA(Ala) + 10 Asn-tRNA(Asn) + 11 Gln-tRNA(Gln) + 19 Gly-tRNA(Gly) + 32 Lys-tRNA(Lys) + 14 Phe-tRNA(Phe) + 10 Pro-tRNA(Pro) + 23 Ser-tRNA(Ser) + 20 Thr-tRNA(Thr) + 21 Asp-tRNA(Asp) + 8 s_0428 + 28 s_0748 -> 1342 H+ + 671 ADP + 1342 phosphate + 671 GDP + 26 tRNA(Val), cytoplasmic + 24 tRNA(Ile), cytoplasmic + 28 tRNA(Leu), cytoplasmic + 2 tRNA(Trp), cytoplasmic + 5 tRNA(Met), cytoplasmic + 4 tRNA(His), cytoplasmic + 10 tRNA(Tyr), cytoplasmic + 40 tRNA(Ala), cytoplasmic + 10 tRNA(Asn), cytoplasmic + 11 tRNA(Gln), cytoplasmic + 19 tRNA(Gly), cytoplasmic + 32 tRNA(Lys), cytoplasmic + 14 tRNA(Phe), cytoplasmic + 10 tRNA(Pro), cytoplasmic + 23 tRNA(Ser), cytoplasmic + 20 tRNA(Thr), cytoplasmic + 21 tRNA(Asp), cytoplasmic + KLMA 30634 peptide + 8 s_1583 + 28 s_1591  (cytoplasm)

15180. r_KLMA_30640_peptide_translation
   749 ATP + 1498 H2O + 749 GTP + 26 Val-tRNA(Val) + 17 Ile-tRNA(Ile) + 35 Leu-tRNA(Leu) + 7 Trp-tRNA(Trp) + 3 Met-tRNA(Met) + 7 Cys-tRNA(Cys) + 11 His-tRNA(His) + 18 Tyr-tRNA(Tyr) + 29 Ala-tRNA(Ala) + 18 Asn-tRNA(Asn) + 8 Gln-tRNA(Gln) + 37 Gly-tRNA(Gly) + 28 Lys-tRNA(Lys) + 13 Phe-tRNA(Phe) + 20 Pro-tRNA(Pro) + 28 Ser-tRNA(Ser) + 18 Thr-tRNA(Thr) + 23 Asp-tRNA(Asp) + 13 s_0428 + 15 s_0748 -> 1498 H+ + 749 ADP + 1498 phosphate + 749 GDP + 26 tRNA(Val), cytoplasmic + 17 tRNA(Ile), cytoplasmic + 35 tRNA(Leu), cytoplasmic + 7 tRNA(Trp), cytoplasmic + 3 tRNA(Met), cytoplasmic + 7 tRNA(Cys), cytoplasmic + 11 tRNA(His), cytoplasmic + 18 tRNA(Tyr), cytoplasmic + 29 tRNA(Ala), cytoplasmic + 18 tRNA(Asn), cytoplasmic + 8 tRNA(Gln), cytoplasmic + 37 tRNA(Gly), cytoplasmic + 28 tRNA(Lys), cytoplasmic + 13 tRNA(Phe), cytoplasmic + 20 tRNA(Pro), cytoplasmic + 28 tRNA(Ser), cytoplasmic + 18 tRNA(Thr), cytoplasmic + 23 tRNA(Asp), cytoplasmic + KLMA 30640 peptide + 13 s_1583 + 15 s_1591  (cytoplasm)

15181. r_KLMA_30641_peptide_translation
   583 ATP + 1166 H2O + 583 GTP + 19 Val-tRNA(Val) + 24 Ile-tRNA(Ile) + 24 Leu-tRNA(Leu) + 2 Trp-tRNA(Trp) + 6 Met-tRNA(Met) + 3 Cys-tRNA(Cys) + 6 His-tRNA(His) + 10 Tyr-tRNA(Tyr) + 28 Ala-tRNA(Ala) + 14 Asn-tRNA(Asn) + 5 Gln-tRNA(Gln) + 17 Gly-tRNA(Gly) + 20 Lys-tRNA(Lys) + 14 Phe-tRNA(Phe) + 17 Pro-tRNA(Pro) + 20 Ser-tRNA(Ser) + 15 Thr-tRNA(Thr) + 12 Asp-tRNA(Asp) + 12 s_0428 + 23 s_0748 -> 1166 H+ + 583 ADP + 1166 phosphate + 583 GDP + 19 tRNA(Val), cytoplasmic + 24 tRNA(Ile), cytoplasmic + 24 tRNA(Leu), cytoplasmic + 2 tRNA(Trp), cytoplasmic + 6 tRNA(Met), cytoplasmic + 3 tRNA(Cys), cytoplasmic + 6 tRNA(His), cytoplasmic + 10 tRNA(Tyr), cytoplasmic + 28 tRNA(Ala), cytoplasmic + 14 tRNA(Asn), cytoplasmic + 5 tRNA(Gln), cytoplasmic + 17 tRNA(Gly), cytoplasmic + 20 tRNA(Lys), cytoplasmic + 14 tRNA(Phe), cytoplasmic + 17 tRNA(Pro), cytoplasmic + 20 tRNA(Ser), cytoplasmic + 15 tRNA(Thr), cytoplasmic + 12 tRNA(Asp), cytoplasmic + KLMA 30641 peptide + 12 s_1583 + 23 s_1591  (cytoplasm)

15182. r_KLMA_30643_peptide_translation
   847 ATP + 1694 H2O + 847 GTP + 24 Val-tRNA(Val) + 35 Ile-tRNA(Ile) + 40 Leu-tRNA(Leu) + 5 Trp-tRNA(Trp) + 8 Met-tRNA(Met) + 7 Cys-tRNA(Cys) + 4 His-tRNA(His) + 15 Tyr-tRNA(Tyr) + 23 Ala-tRNA(Ala) + 14 Asn-tRNA(Asn) + 21 Gln-tRNA(Gln) + 29 Gly-tRNA(Gly) + 29 Lys-tRNA(Lys) + 21 Phe-tRNA(Phe) + 17 Pro-tRNA(Pro) + 29 Ser-tRNA(Ser) + 17 Thr-tRNA(Thr) + 27 Asp-tRNA(Asp) + 22 s_0428 + 36 s_0748 -> 1694 H+ + 847 ADP + 1694 phosphate + 847 GDP + 24 tRNA(Val), cytoplasmic + 35 tRNA(Ile), cytoplasmic + 40 tRNA(Leu), cytoplasmic + 5 tRNA(Trp), cytoplasmic + 8 tRNA(Met), cytoplasmic + 7 tRNA(Cys), cytoplasmic + 4 tRNA(His), cytoplasmic + 15 tRNA(Tyr), cytoplasmic + 23 tRNA(Ala), cytoplasmic + 14 tRNA(Asn), cytoplasmic + 21 tRNA(Gln), cytoplasmic + 29 tRNA(Gly), cytoplasmic + 29 tRNA(Lys), cytoplasmic + 21 tRNA(Phe), cytoplasmic + 17 tRNA(Pro), cytoplasmic + 29 tRNA(Ser), cytoplasmic + 17 tRNA(Thr), cytoplasmic + 27 tRNA(Asp), cytoplasmic + KLMA 30643 peptide + 22 s_1583 + 36 s_1591  (cytoplasm)

15183. r_KLMA_30650_peptide_translation
   433 ATP + 866 H2O + 433 GTP + 13 Val-tRNA(Val) + 18 Ile-tRNA(Ile) + 25 Leu-tRNA(Leu) + 2 Trp-tRNA(Trp) + 4 Met-tRNA(Met) + 4 Cys-tRNA(Cys) + 5 His-tRNA(His) + 5 Tyr-tRNA(Tyr) + 21 Ala-tRNA(Ala) + 7 Asn-tRNA(Asn) + 7 Gln-tRNA(Gln) + 13 Gly-tRNA(Gly) + 18 Lys-tRNA(Lys) + 3 Phe-tRNA(Phe) + 11 Pro-tRNA(Pro) + 13 Ser-tRNA(Ser) + 10 Thr-tRNA(Thr) + 12 Asp-tRNA(Asp) + 8 s_0428 + 17 s_0748 -> 866 H+ + 433 ADP + 866 phosphate + 433 GDP + 13 tRNA(Val), cytoplasmic + 18 tRNA(Ile), cytoplasmic + 25 tRNA(Leu), cytoplasmic + 2 tRNA(Trp), cytoplasmic + 4 tRNA(Met), cytoplasmic + 4 tRNA(Cys), cytoplasmic + 5 tRNA(His), cytoplasmic + 5 tRNA(Tyr), cytoplasmic + 21 tRNA(Ala), cytoplasmic + 7 tRNA(Asn), cytoplasmic + 7 tRNA(Gln), cytoplasmic + 13 tRNA(Gly), cytoplasmic + 18 tRNA(Lys), cytoplasmic + 3 tRNA(Phe), cytoplasmic + 11 tRNA(Pro), cytoplasmic + 13 tRNA(Ser), cytoplasmic + 10 tRNA(Thr), cytoplasmic + 12 tRNA(Asp), cytoplasmic + KLMA 30650 peptide + 8 s_1583 + 17 s_1591  (cytoplasm)

15184. r_KLMA_30654_peptide_translation
   1335 ATP + 2670 H2O + 1335 GTP + 37 Val-tRNA(Val) + 31 Ile-tRNA(Ile) + 57 Leu-tRNA(Leu) + 10 Trp-tRNA(Trp) + 15 Met-tRNA(Met) + 6 Cys-tRNA(Cys) + 17 His-tRNA(His) + 39 Tyr-tRNA(Tyr) + 47 Ala-tRNA(Ala) + 34 Asn-tRNA(Asn) + 41 Gln-tRNA(Gln) + 28 Gly-tRNA(Gly) + 40 Lys-tRNA(Lys) + 38 Phe-tRNA(Phe) + 30 Pro-tRNA(Pro) + 62 Ser-tRNA(Ser) + 38 Thr-tRNA(Thr) + 34 Asp-tRNA(Asp) + 26 s_0428 + 37 s_0748 -> 2670 H+ + 1335 ADP + 2670 phosphate + 1335 GDP + 37 tRNA(Val), cytoplasmic + 31 tRNA(Ile), cytoplasmic + 57 tRNA(Leu), cytoplasmic + 10 tRNA(Trp), cytoplasmic + 15 tRNA(Met), cytoplasmic + 6 tRNA(Cys), cytoplasmic + 17 tRNA(His), cytoplasmic + 39 tRNA(Tyr), cytoplasmic + 47 tRNA(Ala), cytoplasmic + 34 tRNA(Asn), cytoplasmic + 41 tRNA(Gln), cytoplasmic + 28 tRNA(Gly), cytoplasmic + 40 tRNA(Lys), cytoplasmic + 38 tRNA(Phe), cytoplasmic + 30 tRNA(Pro), cytoplasmic + 62 tRNA(Ser), cytoplasmic + 38 tRNA(Thr), cytoplasmic + 34 tRNA(Asp), cytoplasmic + KLMA 30654 peptide + 26 s_1583 + 37 s_1591  (cytoplasm)

15185. r_KLMA_30671_peptide_translation
   753 ATP + 1506 H2O + 753 GTP + 24 Val-tRNA(Val) + 13 Ile-tRNA(Ile) + 26 Leu-tRNA(Leu) + 5 Trp-tRNA(Trp) + 11 Met-tRNA(Met) + 3 Cys-tRNA(Cys) + 11 His-tRNA(His) + 20 Tyr-tRNA(Tyr) + 36 Ala-tRNA(Ala) + 14 Asn-tRNA(Asn) + 8 Gln-tRNA(Gln) + 29 Gly-tRNA(Gly) + 27 Lys-tRNA(Lys) + 19 Phe-tRNA(Phe) + 12 Pro-tRNA(Pro) + 26 Ser-tRNA(Ser) + 19 Thr-tRNA(Thr) + 23 Asp-tRNA(Asp) + 17 s_0428 + 33 s_0748 -> 1506 H+ + 753 ADP + 1506 phosphate + 753 GDP + 24 tRNA(Val), cytoplasmic + 13 tRNA(Ile), cytoplasmic + 26 tRNA(Leu), cytoplasmic + 5 tRNA(Trp), cytoplasmic + 11 tRNA(Met), cytoplasmic + 3 tRNA(Cys), cytoplasmic + 11 tRNA(His), cytoplasmic + 20 tRNA(Tyr), cytoplasmic + 36 tRNA(Ala), cytoplasmic + 14 tRNA(Asn), cytoplasmic + 8 tRNA(Gln), cytoplasmic + 29 tRNA(Gly), cytoplasmic + 27 tRNA(Lys), cytoplasmic + 19 tRNA(Phe), cytoplasmic + 12 tRNA(Pro), cytoplasmic + 26 tRNA(Ser), cytoplasmic + 19 tRNA(Thr), cytoplasmic + 23 tRNA(Asp), cytoplasmic + KLMA 30671 peptide + 17 s_1583 + 33 s_1591  (cytoplasm)

15186. r_KLMA_30672_peptide_translation
   1189 ATP + 2378 H2O + 1189 GTP + 30 Val-tRNA(Val) + 44 Ile-tRNA(Ile) + 50 Leu-tRNA(Leu) + 12 Trp-tRNA(Trp) + 16 Met-tRNA(Met) + 7 Cys-tRNA(Cys) + 9 His-tRNA(His) + 25 Tyr-tRNA(Tyr) + 50 Ala-tRNA(Ala) + 25 Asn-tRNA(Asn) + 11 Gln-tRNA(Gln) + 51 Gly-tRNA(Gly) + 32 Lys-tRNA(Lys) + 46 Phe-tRNA(Phe) + 20 Pro-tRNA(Pro) + 61 Ser-tRNA(Ser) + 32 Thr-tRNA(Thr) + 28 Asp-tRNA(Asp) + 22 s_0428 + 23 s_0748 -> 2378 H+ + 1189 ADP + 2378 phosphate + 1189 GDP + 30 tRNA(Val), cytoplasmic + 44 tRNA(Ile), cytoplasmic + 50 tRNA(Leu), cytoplasmic + 12 tRNA(Trp), cytoplasmic + 16 tRNA(Met), cytoplasmic + 7 tRNA(Cys), cytoplasmic + 9 tRNA(His), cytoplasmic + 25 tRNA(Tyr), cytoplasmic + 50 tRNA(Ala), cytoplasmic + 25 tRNA(Asn), cytoplasmic + 11 tRNA(Gln), cytoplasmic + 51 tRNA(Gly), cytoplasmic + 32 tRNA(Lys), cytoplasmic + 46 tRNA(Phe), cytoplasmic + 20 tRNA(Pro), cytoplasmic + 61 tRNA(Ser), cytoplasmic + 32 tRNA(Thr), cytoplasmic + 28 tRNA(Asp), cytoplasmic + KLMA 30672 peptide + 22 s_1583 + 23 s_1591  (cytoplasm)

15187. r_KLMA_30679_peptide_translation
   585 ATP + 1170 H2O + 585 GTP + 10 Val-tRNA(Val) + 20 Ile-tRNA(Ile) + 33 Leu-tRNA(Leu) + Trp-tRNA(Trp) + 6 Met-tRNA(Met) + 5 Cys-tRNA(Cys) + 6 His-tRNA(His) + 14 Tyr-tRNA(Tyr) + 19 Ala-tRNA(Ala) + 13 Asn-tRNA(Asn) + 12 Gln-tRNA(Gln) + 12 Gly-tRNA(Gly) + 22 Lys-tRNA(Lys) + 13 Phe-tRNA(Phe) + 12 Pro-tRNA(Pro) + 18 Ser-tRNA(Ser) + 13 Thr-tRNA(Thr) + 24 Asp-tRNA(Asp) + 18 s_0428 + 21 s_0748 -> 1170 H+ + 585 ADP + 1170 phosphate + 585 GDP + 10 tRNA(Val), cytoplasmic + 20 tRNA(Ile), cytoplasmic + 33 tRNA(Leu), cytoplasmic + tRNA(Trp), cytoplasmic + 6 tRNA(Met), cytoplasmic + 5 tRNA(Cys), cytoplasmic + 6 tRNA(His), cytoplasmic + 14 tRNA(Tyr), cytoplasmic + 19 tRNA(Ala), cytoplasmic + 13 tRNA(Asn), cytoplasmic + 12 tRNA(Gln), cytoplasmic + 12 tRNA(Gly), cytoplasmic + 22 tRNA(Lys), cytoplasmic + 13 tRNA(Phe), cytoplasmic + 12 tRNA(Pro), cytoplasmic + 18 tRNA(Ser), cytoplasmic + 13 tRNA(Thr), cytoplasmic + 24 tRNA(Asp), cytoplasmic + KLMA 30679 peptide + 18 s_1583 + 21 s_1591  (cytoplasm)

15188. r_KLMA_30687_peptide_translation
   901 ATP + 1802 H2O + 901 GTP + 33 Val-tRNA(Val) + 30 Ile-tRNA(Ile) + 42 Leu-tRNA(Leu) + 4 Trp-tRNA(Trp) + 11 Met-tRNA(Met) + 11 Cys-tRNA(Cys) + 15 His-tRNA(His) + 14 Tyr-tRNA(Tyr) + 51 Ala-tRNA(Ala) + 16 Asn-tRNA(Asn) + 13 Gln-tRNA(Gln) + 33 Gly-tRNA(Gly) + 32 Lys-tRNA(Lys) + 18 Phe-tRNA(Phe) + 12 Pro-tRNA(Pro) + 20 Ser-tRNA(Ser) + 24 Thr-tRNA(Thr) + 27 Asp-tRNA(Asp) + 13 s_0428 + 31 s_0748 -> 1802 H+ + 901 ADP + 1802 phosphate + 901 GDP + 33 tRNA(Val), cytoplasmic + 30 tRNA(Ile), cytoplasmic + 42 tRNA(Leu), cytoplasmic + 4 tRNA(Trp), cytoplasmic + 11 tRNA(Met), cytoplasmic + 11 tRNA(Cys), cytoplasmic + 15 tRNA(His), cytoplasmic + 14 tRNA(Tyr), cytoplasmic + 51 tRNA(Ala), cytoplasmic + 16 tRNA(Asn), cytoplasmic + 13 tRNA(Gln), cytoplasmic + 33 tRNA(Gly), cytoplasmic + 32 tRNA(Lys), cytoplasmic + 18 tRNA(Phe), cytoplasmic + 12 tRNA(Pro), cytoplasmic + 20 tRNA(Ser), cytoplasmic + 24 tRNA(Thr), cytoplasmic + 27 tRNA(Asp), cytoplasmic + KLMA 30687 peptide + 13 s_1583 + 31 s_1591  (cytoplasm)

15189. r_KLMA_30695_peptide_translation
   1039 ATP + 2078 H2O + 1039 GTP + 34 Val-tRNA(Val) + 36 Ile-tRNA(Ile) + 47 Leu-tRNA(Leu) + 6 Trp-tRNA(Trp) + 12 Met-tRNA(Met) + 5 Cys-tRNA(Cys) + 10 His-tRNA(His) + 21 Tyr-tRNA(Tyr) + 36 Ala-tRNA(Ala) + 20 Asn-tRNA(Asn) + 9 Gln-tRNA(Gln) + 42 Gly-tRNA(Gly) + 41 Lys-tRNA(Lys) + 21 Phe-tRNA(Phe) + 26 Pro-tRNA(Pro) + 37 Ser-tRNA(Ser) + 21 Thr-tRNA(Thr) + 38 Asp-tRNA(Asp) + 21 s_0428 + 36 s_0748 -> 2078 H+ + 1039 ADP + 2078 phosphate + 1039 GDP + 34 tRNA(Val), cytoplasmic + 36 tRNA(Ile), cytoplasmic + 47 tRNA(Leu), cytoplasmic + 6 tRNA(Trp), cytoplasmic + 12 tRNA(Met), cytoplasmic + 5 tRNA(Cys), cytoplasmic + 10 tRNA(His), cytoplasmic + 21 tRNA(Tyr), cytoplasmic + 36 tRNA(Ala), cytoplasmic + 20 tRNA(Asn), cytoplasmic + 9 tRNA(Gln), cytoplasmic + 42 tRNA(Gly), cytoplasmic + 41 tRNA(Lys), cytoplasmic + 21 tRNA(Phe), cytoplasmic + 26 tRNA(Pro), cytoplasmic + 37 tRNA(Ser), cytoplasmic + 21 tRNA(Thr), cytoplasmic + 38 tRNA(Asp), cytoplasmic + KLMA 30695 peptide + 21 s_1583 + 36 s_1591  (cytoplasm)

15190. r_KLMA_30697_peptide_translation
   1589 ATP + 3178 H2O + 1589 GTP + 72 Val-tRNA(Val) + 53 Ile-tRNA(Ile) + 72 Leu-tRNA(Leu) + 5 Trp-tRNA(Trp) + 14 Met-tRNA(Met) + 6 Cys-tRNA(Cys) + 12 His-tRNA(His) + 21 Tyr-tRNA(Tyr) + 67 Ala-tRNA(Ala) + 38 Asn-tRNA(Asn) + 24 Gln-tRNA(Gln) + 79 Gly-tRNA(Gly) + 60 Lys-tRNA(Lys) + 29 Phe-tRNA(Phe) + 40 Pro-tRNA(Pro) + 43 Ser-tRNA(Ser) + 46 Thr-tRNA(Thr) + 45 Asp-tRNA(Asp) + 16 s_0428 + 52 s_0748 -> 3178 H+ + 1589 ADP + 3178 phosphate + 1589 GDP + 72 tRNA(Val), cytoplasmic + 53 tRNA(Ile), cytoplasmic + 72 tRNA(Leu), cytoplasmic + 5 tRNA(Trp), cytoplasmic + 14 tRNA(Met), cytoplasmic + 6 tRNA(Cys), cytoplasmic + 12 tRNA(His), cytoplasmic + 21 tRNA(Tyr), cytoplasmic + 67 tRNA(Ala), cytoplasmic + 38 tRNA(Asn), cytoplasmic + 24 tRNA(Gln), cytoplasmic + 79 tRNA(Gly), cytoplasmic + 60 tRNA(Lys), cytoplasmic + 29 tRNA(Phe), cytoplasmic + 40 tRNA(Pro), cytoplasmic + 43 tRNA(Ser), cytoplasmic + 46 tRNA(Thr), cytoplasmic + 45 tRNA(Asp), cytoplasmic + KLMA 30697 peptide + 16 s_1583 + 52 s_1591  (cytoplasm)

15191. r_KLMA_30705_peptide_translation
   769 ATP + 1538 H2O + 769 GTP + 24 Val-tRNA(Val) + 29 Ile-tRNA(Ile) + 35 Leu-tRNA(Leu) + 5 Trp-tRNA(Trp) + 6 Met-tRNA(Met) + 14 Cys-tRNA(Cys) + 7 His-tRNA(His) + 13 Tyr-tRNA(Tyr) + 22 Ala-tRNA(Ala) + 20 Asn-tRNA(Asn) + 11 Gln-tRNA(Gln) + 18 Gly-tRNA(Gly) + 33 Lys-tRNA(Lys) + 18 Phe-tRNA(Phe) + 13 Pro-tRNA(Pro) + 30 Ser-tRNA(Ser) + 17 Thr-tRNA(Thr) + 26 Asp-tRNA(Asp) + 21 s_0428 + 22 s_0748 -> 1538 H+ + 769 ADP + 1538 phosphate + 769 GDP + 24 tRNA(Val), cytoplasmic + 29 tRNA(Ile), cytoplasmic + 35 tRNA(Leu), cytoplasmic + 5 tRNA(Trp), cytoplasmic + 6 tRNA(Met), cytoplasmic + 14 tRNA(Cys), cytoplasmic + 7 tRNA(His), cytoplasmic + 13 tRNA(Tyr), cytoplasmic + 22 tRNA(Ala), cytoplasmic + 20 tRNA(Asn), cytoplasmic + 11 tRNA(Gln), cytoplasmic + 18 tRNA(Gly), cytoplasmic + 33 tRNA(Lys), cytoplasmic + 18 tRNA(Phe), cytoplasmic + 13 tRNA(Pro), cytoplasmic + 30 tRNA(Ser), cytoplasmic + 17 tRNA(Thr), cytoplasmic + 26 tRNA(Asp), cytoplasmic + KLMA 30705 peptide + 21 s_1583 + 22 s_1591  (cytoplasm)

15192. r_KLMA_30709_peptide_translation
   1415 ATP + 2830 H2O + 1415 GTP + 49 Val-tRNA(Val) + 47 Ile-tRNA(Ile) + 64 Leu-tRNA(Leu) + 12 Trp-tRNA(Trp) + 13 Met-tRNA(Met) + 6 Cys-tRNA(Cys) + 16 His-tRNA(His) + 26 Tyr-tRNA(Tyr) + 48 Ala-tRNA(Ala) + 37 Asn-tRNA(Asn) + 18 Gln-tRNA(Gln) + 36 Gly-tRNA(Gly) + 67 Lys-tRNA(Lys) + 29 Phe-tRNA(Phe) + 30 Pro-tRNA(Pro) + 34 Ser-tRNA(Ser) + 34 Thr-tRNA(Thr) + 49 Asp-tRNA(Asp) + 35 s_0428 + 57 s_0748 -> 2830 H+ + 1415 ADP + 2830 phosphate + 1415 GDP + 49 tRNA(Val), cytoplasmic + 47 tRNA(Ile), cytoplasmic + 64 tRNA(Leu), cytoplasmic + 12 tRNA(Trp), cytoplasmic + 13 tRNA(Met), cytoplasmic + 6 tRNA(Cys), cytoplasmic + 16 tRNA(His), cytoplasmic + 26 tRNA(Tyr), cytoplasmic + 48 tRNA(Ala), cytoplasmic + 37 tRNA(Asn), cytoplasmic + 18 tRNA(Gln), cytoplasmic + 36 tRNA(Gly), cytoplasmic + 67 tRNA(Lys), cytoplasmic + 29 tRNA(Phe), cytoplasmic + 30 tRNA(Pro), cytoplasmic + 34 tRNA(Ser), cytoplasmic + 34 tRNA(Thr), cytoplasmic + 49 tRNA(Asp), cytoplasmic + KLMA 30709 peptide + 35 s_1583 + 57 s_1591  (cytoplasm)

15193. r_KLMA_30719_peptide_translation
   1089 ATP + 2178 H2O + 1089 GTP + 30 Val-tRNA(Val) + 34 Ile-tRNA(Ile) + 42 Leu-tRNA(Leu) + 9 Trp-tRNA(Trp) + 15 Met-tRNA(Met) + 10 Cys-tRNA(Cys) + 15 His-tRNA(His) + 22 Tyr-tRNA(Tyr) + 45 Ala-tRNA(Ala) + 27 Asn-tRNA(Asn) + 11 Gln-tRNA(Gln) + 37 Gly-tRNA(Gly) + 30 Lys-tRNA(Lys) + 19 Phe-tRNA(Phe) + 30 Pro-tRNA(Pro) + 38 Ser-tRNA(Ser) + 39 Thr-tRNA(Thr) + 24 Asp-tRNA(Asp) + 24 s_0428 + 43 s_0748 -> 2178 H+ + 1089 ADP + 2178 phosphate + 1089 GDP + 30 tRNA(Val), cytoplasmic + 34 tRNA(Ile), cytoplasmic + 42 tRNA(Leu), cytoplasmic + 9 tRNA(Trp), cytoplasmic + 15 tRNA(Met), cytoplasmic + 10 tRNA(Cys), cytoplasmic + 15 tRNA(His), cytoplasmic + 22 tRNA(Tyr), cytoplasmic + 45 tRNA(Ala), cytoplasmic + 27 tRNA(Asn), cytoplasmic + 11 tRNA(Gln), cytoplasmic + 37 tRNA(Gly), cytoplasmic + 30 tRNA(Lys), cytoplasmic + 19 tRNA(Phe), cytoplasmic + 30 tRNA(Pro), cytoplasmic + 38 tRNA(Ser), cytoplasmic + 39 tRNA(Thr), cytoplasmic + 24 tRNA(Asp), cytoplasmic + KLMA 30719 peptide + 24 s_1583 + 43 s_1591  (cytoplasm)

15194. r_KLMA_30722_peptide_translation
   1287 ATP + 2574 H2O + 1287 GTP + 52 Val-tRNA(Val) + 32 Ile-tRNA(Ile) + 63 Leu-tRNA(Leu) + 8 Trp-tRNA(Trp) + 18 Met-tRNA(Met) + 5 Cys-tRNA(Cys) + 10 His-tRNA(His) + 26 Tyr-tRNA(Tyr) + 53 Ala-tRNA(Ala) + 25 Asn-tRNA(Asn) + 23 Gln-tRNA(Gln) + 42 Gly-tRNA(Gly) + 46 Lys-tRNA(Lys) + 19 Phe-tRNA(Phe) + 29 Pro-tRNA(Pro) + 50 Ser-tRNA(Ser) + 46 Thr-tRNA(Thr) + 34 Asp-tRNA(Asp) + 30 s_0428 + 32 s_0748 -> 2574 H+ + 1287 ADP + 2574 phosphate + 1287 GDP + 52 tRNA(Val), cytoplasmic + 32 tRNA(Ile), cytoplasmic + 63 tRNA(Leu), cytoplasmic + 8 tRNA(Trp), cytoplasmic + 18 tRNA(Met), cytoplasmic + 5 tRNA(Cys), cytoplasmic + 10 tRNA(His), cytoplasmic + 26 tRNA(Tyr), cytoplasmic + 53 tRNA(Ala), cytoplasmic + 25 tRNA(Asn), cytoplasmic + 23 tRNA(Gln), cytoplasmic + 42 tRNA(Gly), cytoplasmic + 46 tRNA(Lys), cytoplasmic + 19 tRNA(Phe), cytoplasmic + 29 tRNA(Pro), cytoplasmic + 50 tRNA(Ser), cytoplasmic + 46 tRNA(Thr), cytoplasmic + 34 tRNA(Asp), cytoplasmic + KLMA 30722 peptide + 30 s_1583 + 32 s_1591  (cytoplasm)

15195. r_KLMA_30726_peptide_translation
   427 ATP + 854 H2O + 427 GTP + 19 Val-tRNA(Val) + 20 Ile-tRNA(Ile) + 19 Leu-tRNA(Leu) + 2 Trp-tRNA(Trp) + 2 Met-tRNA(Met) + 6 Cys-tRNA(Cys) + 3 His-tRNA(His) + 5 Tyr-tRNA(Tyr) + 15 Ala-tRNA(Ala) + 15 Asn-tRNA(Asn) + 8 Gln-tRNA(Gln) + 11 Gly-tRNA(Gly) + 10 Lys-tRNA(Lys) + 13 Phe-tRNA(Phe) + 6 Pro-tRNA(Pro) + 17 Ser-tRNA(Ser) + 11 Thr-tRNA(Thr) + 9 Asp-tRNA(Asp) + 8 s_0428 + 14 s_0748 -> 854 H+ + 427 ADP + 854 phosphate + 427 GDP + 19 tRNA(Val), cytoplasmic + 20 tRNA(Ile), cytoplasmic + 19 tRNA(Leu), cytoplasmic + 2 tRNA(Trp), cytoplasmic + 2 tRNA(Met), cytoplasmic + 6 tRNA(Cys), cytoplasmic + 3 tRNA(His), cytoplasmic + 5 tRNA(Tyr), cytoplasmic + 15 tRNA(Ala), cytoplasmic + 15 tRNA(Asn), cytoplasmic + 8 tRNA(Gln), cytoplasmic + 11 tRNA(Gly), cytoplasmic + 10 tRNA(Lys), cytoplasmic + 13 tRNA(Phe), cytoplasmic + 6 tRNA(Pro), cytoplasmic + 17 tRNA(Ser), cytoplasmic + 11 tRNA(Thr), cytoplasmic + 9 tRNA(Asp), cytoplasmic + KLMA 30726 peptide + 8 s_1583 + 14 s_1591  (cytoplasm)

15196. r_KLMA_30728_peptide_translation
   1135 ATP + 2270 H2O + 1135 GTP + 45 Val-tRNA(Val) + 34 Ile-tRNA(Ile) + 43 Leu-tRNA(Leu) + 9 Trp-tRNA(Trp) + 23 Met-tRNA(Met) + 11 Cys-tRNA(Cys) + 10 His-tRNA(His) + 29 Tyr-tRNA(Tyr) + 48 Ala-tRNA(Ala) + 24 Asn-tRNA(Asn) + 13 Gln-tRNA(Gln) + 41 Gly-tRNA(Gly) + 29 Lys-tRNA(Lys) + 41 Phe-tRNA(Phe) + 23 Pro-tRNA(Pro) + 49 Ser-tRNA(Ser) + 29 Thr-tRNA(Thr) + 14 Asp-tRNA(Asp) + 20 s_0428 + 32 s_0748 -> 2270 H+ + 1135 ADP + 2270 phosphate + 1135 GDP + 45 tRNA(Val), cytoplasmic + 34 tRNA(Ile), cytoplasmic + 43 tRNA(Leu), cytoplasmic + 9 tRNA(Trp), cytoplasmic + 23 tRNA(Met), cytoplasmic + 11 tRNA(Cys), cytoplasmic + 10 tRNA(His), cytoplasmic + 29 tRNA(Tyr), cytoplasmic + 48 tRNA(Ala), cytoplasmic + 24 tRNA(Asn), cytoplasmic + 13 tRNA(Gln), cytoplasmic + 41 tRNA(Gly), cytoplasmic + 29 tRNA(Lys), cytoplasmic + 41 tRNA(Phe), cytoplasmic + 23 tRNA(Pro), cytoplasmic + 49 tRNA(Ser), cytoplasmic + 29 tRNA(Thr), cytoplasmic + 14 tRNA(Asp), cytoplasmic + KLMA 30728 peptide + 20 s_1583 + 32 s_1591  (cytoplasm)

15197. r_KLMA_40003_peptide_translation
   969 ATP + 1938 H2O + 969 GTP + 26 Val-tRNA(Val) + 25 Ile-tRNA(Ile) + 44 Leu-tRNA(Leu) + 6 Trp-tRNA(Trp) + 8 Met-tRNA(Met) + Cys-tRNA(Cys) + 9 His-tRNA(His) + 21 Tyr-tRNA(Tyr) + 45 Ala-tRNA(Ala) + 37 Asn-tRNA(Asn) + 11 Gln-tRNA(Gln) + 25 Gly-tRNA(Gly) + 24 Lys-tRNA(Lys) + 18 Phe-tRNA(Phe) + 18 Pro-tRNA(Pro) + 54 Ser-tRNA(Ser) + 45 Thr-tRNA(Thr) + 39 Asp-tRNA(Asp) + 10 s_0428 + 18 s_0748 -> 1938 H+ + 969 ADP + 1938 phosphate + 969 GDP + 26 tRNA(Val), cytoplasmic + 25 tRNA(Ile), cytoplasmic + 44 tRNA(Leu), cytoplasmic + 6 tRNA(Trp), cytoplasmic + 8 tRNA(Met), cytoplasmic + tRNA(Cys), cytoplasmic + 9 tRNA(His), cytoplasmic + 21 tRNA(Tyr), cytoplasmic + 45 tRNA(Ala), cytoplasmic + 37 tRNA(Asn), cytoplasmic + 11 tRNA(Gln), cytoplasmic + 25 tRNA(Gly), cytoplasmic + 24 tRNA(Lys), cytoplasmic + 18 tRNA(Phe), cytoplasmic + 18 tRNA(Pro), cytoplasmic + 54 tRNA(Ser), cytoplasmic + 45 tRNA(Thr), cytoplasmic + 39 tRNA(Asp), cytoplasmic + KLMA 40003 peptide + 10 s_1583 + 18 s_1591  (cytoplasm)

15198. r_KLMA_40006_peptide_translation
   1021 ATP + 2042 H2O + 1021 GTP + 27 Val-tRNA(Val) + 42 Ile-tRNA(Ile) + 54 Leu-tRNA(Leu) + 6 Trp-tRNA(Trp) + 14 Met-tRNA(Met) + 9 Cys-tRNA(Cys) + 3 His-tRNA(His) + 30 Tyr-tRNA(Tyr) + 37 Ala-tRNA(Ala) + 24 Asn-tRNA(Asn) + 12 Gln-tRNA(Gln) + 39 Gly-tRNA(Gly) + 29 Lys-tRNA(Lys) + 32 Phe-tRNA(Phe) + 14 Pro-tRNA(Pro) + 43 Ser-tRNA(Ser) + 32 Thr-tRNA(Thr) + 16 Asp-tRNA(Asp) + 20 s_0428 + 27 s_0748 -> 2042 H+ + 1021 ADP + 2042 phosphate + 1021 GDP + 27 tRNA(Val), cytoplasmic + 42 tRNA(Ile), cytoplasmic + 54 tRNA(Leu), cytoplasmic + 6 tRNA(Trp), cytoplasmic + 14 tRNA(Met), cytoplasmic + 9 tRNA(Cys), cytoplasmic + 3 tRNA(His), cytoplasmic + 30 tRNA(Tyr), cytoplasmic + 37 tRNA(Ala), cytoplasmic + 24 tRNA(Asn), cytoplasmic + 12 tRNA(Gln), cytoplasmic + 39 tRNA(Gly), cytoplasmic + 29 tRNA(Lys), cytoplasmic + 32 tRNA(Phe), cytoplasmic + 14 tRNA(Pro), cytoplasmic + 43 tRNA(Ser), cytoplasmic + 32 tRNA(Thr), cytoplasmic + 16 tRNA(Asp), cytoplasmic + KLMA 40006 peptide + 20 s_1583 + 27 s_1591  (cytoplasm)

15199. r_KLMA_40007_peptide_translation
   2575 ATP + 5150 H2O + 2575 GTP + 84 Val-tRNA(Val) + 101 Ile-tRNA(Ile) + 112 Leu-tRNA(Leu) + 5 Trp-tRNA(Trp) + 28 Met-tRNA(Met) + 18 Cys-tRNA(Cys) + 24 His-tRNA(His) + 29 Tyr-tRNA(Tyr) + 74 Ala-tRNA(Ala) + 65 Asn-tRNA(Asn) + 33 Gln-tRNA(Gln) + 117 Gly-tRNA(Gly) + 77 Lys-tRNA(Lys) + 55 Phe-tRNA(Phe) + 58 Pro-tRNA(Pro) + 104 Ser-tRNA(Ser) + 87 Thr-tRNA(Thr) + 80 Asp-tRNA(Asp) + 56 s_0428 + 80 s_0748 -> 5150 H+ + 2575 ADP + 5150 phosphate + 2575 GDP + 84 tRNA(Val), cytoplasmic + 101 tRNA(Ile), cytoplasmic + 112 tRNA(Leu), cytoplasmic + 5 tRNA(Trp), cytoplasmic + 28 tRNA(Met), cytoplasmic + 18 tRNA(Cys), cytoplasmic + 24 tRNA(His), cytoplasmic + 29 tRNA(Tyr), cytoplasmic + 74 tRNA(Ala), cytoplasmic + 65 tRNA(Asn), cytoplasmic + 33 tRNA(Gln), cytoplasmic + 117 tRNA(Gly), cytoplasmic + 77 tRNA(Lys), cytoplasmic + 55 tRNA(Phe), cytoplasmic + 58 tRNA(Pro), cytoplasmic + 104 tRNA(Ser), cytoplasmic + 87 tRNA(Thr), cytoplasmic + 80 tRNA(Asp), cytoplasmic + KLMA 40007 peptide + 56 s_1583 + 80 s_1591  (cytoplasm)

15200. r_KLMA_40009_peptide_translation
   1385 ATP + 2770 H2O + 1385 GTP + 62 Val-tRNA(Val) + 57 Ile-tRNA(Ile) + 68 Leu-tRNA(Leu) + 16 Trp-tRNA(Trp) + 16 Met-tRNA(Met) + 10 Cys-tRNA(Cys) + 9 His-tRNA(His) + 23 Tyr-tRNA(Tyr) + 63 Ala-tRNA(Ala) + 29 Asn-tRNA(Asn) + 11 Gln-tRNA(Gln) + 58 Gly-tRNA(Gly) + 28 Lys-tRNA(Lys) + 53 Phe-tRNA(Phe) + 19 Pro-tRNA(Pro) + 66 Ser-tRNA(Ser) + 38 Thr-tRNA(Thr) + 22 Asp-tRNA(Asp) + 19 s_0428 + 25 s_0748 -> 2770 H+ + 1385 ADP + 2770 phosphate + 1385 GDP + 62 tRNA(Val), cytoplasmic + 57 tRNA(Ile), cytoplasmic + 68 tRNA(Leu), cytoplasmic + 16 tRNA(Trp), cytoplasmic + 16 tRNA(Met), cytoplasmic + 10 tRNA(Cys), cytoplasmic + 9 tRNA(His), cytoplasmic + 23 tRNA(Tyr), cytoplasmic + 63 tRNA(Ala), cytoplasmic + 29 tRNA(Asn), cytoplasmic + 11 tRNA(Gln), cytoplasmic + 58 tRNA(Gly), cytoplasmic + 28 tRNA(Lys), cytoplasmic + 53 tRNA(Phe), cytoplasmic + 19 tRNA(Pro), cytoplasmic + 66 tRNA(Ser), cytoplasmic + 38 tRNA(Thr), cytoplasmic + 22 tRNA(Asp), cytoplasmic + KLMA 40009 peptide + 19 s_1583 + 25 s_1591  (cytoplasm)

15201. r_KLMA_40016_peptide_translation
   893 ATP + 1786 H2O + 893 GTP + 32 Val-tRNA(Val) + 28 Ile-tRNA(Ile) + 45 Leu-tRNA(Leu) + 6 Trp-tRNA(Trp) + 10 Met-tRNA(Met) + 4 Cys-tRNA(Cys) + 6 His-tRNA(His) + 21 Tyr-tRNA(Tyr) + 40 Ala-tRNA(Ala) + 10 Asn-tRNA(Asn) + 9 Gln-tRNA(Gln) + 32 Gly-tRNA(Gly) + 35 Lys-tRNA(Lys) + 11 Phe-tRNA(Phe) + 21 Pro-tRNA(Pro) + 39 Ser-tRNA(Ser) + 23 Thr-tRNA(Thr) + 31 Asp-tRNA(Asp) + 14 s_0428 + 29 s_0748 -> 1786 H+ + 893 ADP + 1786 phosphate + 893 GDP + 32 tRNA(Val), cytoplasmic + 28 tRNA(Ile), cytoplasmic + 45 tRNA(Leu), cytoplasmic + 6 tRNA(Trp), cytoplasmic + 10 tRNA(Met), cytoplasmic + 4 tRNA(Cys), cytoplasmic + 6 tRNA(His), cytoplasmic + 21 tRNA(Tyr), cytoplasmic + 40 tRNA(Ala), cytoplasmic + 10 tRNA(Asn), cytoplasmic + 9 tRNA(Gln), cytoplasmic + 32 tRNA(Gly), cytoplasmic + 35 tRNA(Lys), cytoplasmic + 11 tRNA(Phe), cytoplasmic + 21 tRNA(Pro), cytoplasmic + 39 tRNA(Ser), cytoplasmic + 23 tRNA(Thr), cytoplasmic + 31 tRNA(Asp), cytoplasmic + KLMA 40016 peptide + 14 s_1583 + 29 s_1591  (cytoplasm)

15202. r_KLMA_40018_peptide_translation
   2595 ATP + 5190 H2O + 2595 GTP + 91 Val-tRNA(Val) + 101 Ile-tRNA(Ile) + 105 Leu-tRNA(Leu) + 6 Trp-tRNA(Trp) + 26 Met-tRNA(Met) + 17 Cys-tRNA(Cys) + 31 His-tRNA(His) + 27 Tyr-tRNA(Tyr) + 81 Ala-tRNA(Ala) + 65 Asn-tRNA(Asn) + 43 Gln-tRNA(Gln) + 115 Gly-tRNA(Gly) + 66 Lys-tRNA(Lys) + 57 Phe-tRNA(Phe) + 60 Pro-tRNA(Pro) + 99 Ser-tRNA(Ser) + 82 Thr-tRNA(Thr) + 84 Asp-tRNA(Asp) + 60 s_0428 + 81 s_0748 -> 5190 H+ + 2595 ADP + 5190 phosphate + 2595 GDP + 91 tRNA(Val), cytoplasmic + 101 tRNA(Ile), cytoplasmic + 105 tRNA(Leu), cytoplasmic + 6 tRNA(Trp), cytoplasmic + 26 tRNA(Met), cytoplasmic + 17 tRNA(Cys), cytoplasmic + 31 tRNA(His), cytoplasmic + 27 tRNA(Tyr), cytoplasmic + 81 tRNA(Ala), cytoplasmic + 65 tRNA(Asn), cytoplasmic + 43 tRNA(Gln), cytoplasmic + 115 tRNA(Gly), cytoplasmic + 66 tRNA(Lys), cytoplasmic + 57 tRNA(Phe), cytoplasmic + 60 tRNA(Pro), cytoplasmic + 99 tRNA(Ser), cytoplasmic + 82 tRNA(Thr), cytoplasmic + 84 tRNA(Asp), cytoplasmic + KLMA 40018 peptide + 60 s_1583 + 81 s_1591  (cytoplasm)

15203. r_KLMA_40019_peptide_translation
   1125 ATP + 2250 H2O + 1125 GTP + 45 Val-tRNA(Val) + 52 Ile-tRNA(Ile) + 60 Leu-tRNA(Leu) + 13 Trp-tRNA(Trp) + 11 Met-tRNA(Met) + 9 Cys-tRNA(Cys) + 6 His-tRNA(His) + 22 Tyr-tRNA(Tyr) + 39 Ala-tRNA(Ala) + 27 Asn-tRNA(Asn) + 18 Gln-tRNA(Gln) + 28 Gly-tRNA(Gly) + 32 Lys-tRNA(Lys) + 36 Phe-tRNA(Phe) + 19 Pro-tRNA(Pro) + 50 Ser-tRNA(Ser) + 35 Thr-tRNA(Thr) + 20 Asp-tRNA(Asp) + 14 s_0428 + 26 s_0748 -> 2250 H+ + 1125 ADP + 2250 phosphate + 1125 GDP + 45 tRNA(Val), cytoplasmic + 52 tRNA(Ile), cytoplasmic + 60 tRNA(Leu), cytoplasmic + 13 tRNA(Trp), cytoplasmic + 11 tRNA(Met), cytoplasmic + 9 tRNA(Cys), cytoplasmic + 6 tRNA(His), cytoplasmic + 22 tRNA(Tyr), cytoplasmic + 39 tRNA(Ala), cytoplasmic + 27 tRNA(Asn), cytoplasmic + 18 tRNA(Gln), cytoplasmic + 28 tRNA(Gly), cytoplasmic + 32 tRNA(Lys), cytoplasmic + 36 tRNA(Phe), cytoplasmic + 19 tRNA(Pro), cytoplasmic + 50 tRNA(Ser), cytoplasmic + 35 tRNA(Thr), cytoplasmic + 20 tRNA(Asp), cytoplasmic + KLMA 40019 peptide + 14 s_1583 + 26 s_1591  (cytoplasm)

15204. r_KLMA_40026_peptide_translation
   705 ATP + 1410 H2O + 705 GTP + 26 Val-tRNA(Val) + 24 Ile-tRNA(Ile) + 30 Leu-tRNA(Leu) + 5 Trp-tRNA(Trp) + 7 Met-tRNA(Met) + 2 Cys-tRNA(Cys) + 13 His-tRNA(His) + 9 Tyr-tRNA(Tyr) + 32 Ala-tRNA(Ala) + 16 Asn-tRNA(Asn) + 15 Gln-tRNA(Gln) + 24 Gly-tRNA(Gly) + 23 Lys-tRNA(Lys) + 17 Phe-tRNA(Phe) + 20 Pro-tRNA(Pro) + 20 Ser-tRNA(Ser) + 19 Thr-tRNA(Thr) + 21 Asp-tRNA(Asp) + 12 s_0428 + 17 s_0748 -> 1410 H+ + 705 ADP + 1410 phosphate + 705 GDP + 26 tRNA(Val), cytoplasmic + 24 tRNA(Ile), cytoplasmic + 30 tRNA(Leu), cytoplasmic + 5 tRNA(Trp), cytoplasmic + 7 tRNA(Met), cytoplasmic + 2 tRNA(Cys), cytoplasmic + 13 tRNA(His), cytoplasmic + 9 tRNA(Tyr), cytoplasmic + 32 tRNA(Ala), cytoplasmic + 16 tRNA(Asn), cytoplasmic + 15 tRNA(Gln), cytoplasmic + 24 tRNA(Gly), cytoplasmic + 23 tRNA(Lys), cytoplasmic + 17 tRNA(Phe), cytoplasmic + 20 tRNA(Pro), cytoplasmic + 20 tRNA(Ser), cytoplasmic + 19 tRNA(Thr), cytoplasmic + 21 tRNA(Asp), cytoplasmic + KLMA 40026 peptide + 12 s_1583 + 17 s_1591  (cytoplasm)

15205. r_KLMA_40044_peptide_translation
   667 ATP + 1334 H2O + 667 GTP + 29 Val-tRNA(Val) + 18 Ile-tRNA(Ile) + 21 Leu-tRNA(Leu) + 5 Trp-tRNA(Trp) + 8 Met-tRNA(Met) + 10 Cys-tRNA(Cys) + 16 His-tRNA(His) + 12 Tyr-tRNA(Tyr) + 14 Ala-tRNA(Ala) + 11 Asn-tRNA(Asn) + 16 Gln-tRNA(Gln) + 26 Gly-tRNA(Gly) + 19 Lys-tRNA(Lys) + 9 Phe-tRNA(Phe) + 12 Pro-tRNA(Pro) + 17 Ser-tRNA(Ser) + 20 Thr-tRNA(Thr) + 29 Asp-tRNA(Asp) + 21 s_0428 + 20 s_0748 -> 1334 H+ + 667 ADP + 1334 phosphate + 667 GDP + 29 tRNA(Val), cytoplasmic + 18 tRNA(Ile), cytoplasmic + 21 tRNA(Leu), cytoplasmic + 5 tRNA(Trp), cytoplasmic + 8 tRNA(Met), cytoplasmic + 10 tRNA(Cys), cytoplasmic + 16 tRNA(His), cytoplasmic + 12 tRNA(Tyr), cytoplasmic + 14 tRNA(Ala), cytoplasmic + 11 tRNA(Asn), cytoplasmic + 16 tRNA(Gln), cytoplasmic + 26 tRNA(Gly), cytoplasmic + 19 tRNA(Lys), cytoplasmic + 9 tRNA(Phe), cytoplasmic + 12 tRNA(Pro), cytoplasmic + 17 tRNA(Ser), cytoplasmic + 20 tRNA(Thr), cytoplasmic + 29 tRNA(Asp), cytoplasmic + KLMA 40044 peptide + 21 s_1583 + 20 s_1591  (cytoplasm)